Glycine, serine, alanine, and threonine metabolism in Helicobacter pylori HUP B14
Subsystem of AGORA2 Helicobacter pylori HUP B14, a genome-scale metabolic model of Helicobacter pylori HUP B14, version 2.01. It holds 15 reactions and 16 genes.
Reactions are grouped by the subsystem they have in other AGORA2 strains.

- O-Acetyl-L-serine + Pyrazole <-> Acetate + beta-Pyrazol-1-ylalanine + proton in the cytoplasm. O3-acetyl-L-serine:pyrazole 1-(2-amino-2-carboxyethyl)transferase, encoded by WP_000856490.1.
- L-2-amino-3-oxobutanoic acid + proton -> ammonioacetone + Carbon dioxide in the cytoplasm. L-2-amino-3-oxobutanoate decarboxylation (spontaneous) (EC 1.1.1.381), encoded by WP_014658467.1 or HPB14_RS03465.
- L-aspartate + ATP -> 4-Phospho-L-aspartate + ADP in the cytoplasm. aspartate kinase, irreversible, encoded by 1163743.3.1201.peg.
- L-Aspartate 4-semialdehyde + Nicotinamide adenine dinucleotide phosphate + hydrogenphosphate <-> 4-Phospho-L-aspartate + proton + Nicotinamide adenine dinucleotide phosphate - reduced in the cytoplasm. aspartate-semialdehyde dehydrogenase (EC 1.2.1.11), encoded by 1163743.3.1161_2.peg.
- Choline + Nicotinamide adenine dinucleotide -> betaine aldehyde + proton + Nicotinamide adenine dinucleotide - reduced in the cytoplasm. choline dehydrogenase (EC 1.1.1.-, 1.1.1.1), encoded by HPB14_RS05175.
- L-homoserine + Nicotinamide adenine dinucleotide <-> L-Aspartate 4-semialdehyde + proton + Nicotinamide adenine dinucleotide - reduced in the cytoplasm. homoserine dehydrogenase (NADH) (EC 1.1.1.3), encoded by 1163743.3.526.peg.
- L-homoserine + Nicotinamide adenine dinucleotide phosphate <-> L-Aspartate 4-semialdehyde + proton + Nicotinamide adenine dinucleotide phosphate - reduced in the cytoplasm. homoserine dehydrogenase (NADPH) (EC 1.1.1.3), encoded by 1163743.3.526.peg.
- ATP + L-homoserine -> ADP + proton + O-phosphonato-L-homoserine(2-) in the cytoplasm. homoserine kinase (EC 2.7.1.39), encoded by 1163743.3.400_6.peg.
- Water + O-phosphonato-L-homoserine(2-) -> hydrogenphosphate + L-threonine in the cytoplasm. Threonine Synthase (EC 4.2.3.1), encoded by 1163743.3.102.peg.
- Water + proton + O-Carbamoyl-L-serine <-> Carbon dioxide + 2 Ammonium + Pyruvate in the cytoplasm. O-carbamoyl-L-serine ammonia-lyase (decarboxylating; pyruvate-forming), encoded by WP_000135983.1.
- 3-Phospho-D-glycerate + Nicotinamide adenine dinucleotide <-> 3-phosphonatooxypyruvate(3-) + proton + Nicotinamide adenine dinucleotide - reduced in the cytoplasm. 3-Phospho-D-glycerateNAD+ 2-oxidoreductase (EC 1.1.1.95), encoded by 1163743.3.100.peg or 1163743.3.1016.peg.
- 3-phosphonatooxypyruvate(3-) + L-glutamate -> 2-Oxoglutarate + O-Phospho-L-serine in the cytoplasm. Phosphoserine Transaminase (EC 2.6.1.52), encoded by 1163743.3.616_2.peg.
- Water + O-Phospho-L-serine -> hydrogenphosphate + L-serine in the cytoplasm. Phosphoserine Phosphatase (L-Serine) (EC 3.1.3.3), encoded by 1163743.3.704_4.peg.
- Hydrogen sulfide + L-serine -> L-cysteine + Water in the cytoplasm. L-Serine hydro-lyase (adding homocysteine), encoded by HPB14_RS00545.
- L-serine + 5,6,7,8-Tetrahydrofolate <-> Glycine + Water + 5,10-Methylenetetrahydrofolate in the cytoplasm. Glycine Hydroxymethyltransferase, Reversible (EC 2.1.2.1), encoded by 1163743.3.188.peg.